One subsystem of CONCOCT_3 (gzampieri/syntrophy), a genome-scale metabolic model of an organism or community that the file does not name: 5 reactions and 4 genes.
The model file names no subsystems; reactions are grouped by the subsystem or pathway that their identifiers have in BiGG, VMH, KEGG or MetaCyc, so a group may be only a fragment of its pathway.

1. L-Tryptophan:2-oxoglutarate aminotransferase, EC 2.6.1.1, 2.6.1.57, 2.6.1.27
   2-Oxoglutarate + L-Tryptophan <=> L-Glutamate + Indolepyruvate  (cytosol)
   Genes: CONCOCT_3__11064_17 or CONCOCT_3__4529_139

2. 5-Hydroxy-L-tryptophan:2-oxoglutarate aminotransferase, EC 2.6.1.1, 2.6.1.57, 2.6.1.27
   2-Oxoglutarate + 5-Hydroxy-L-tryptophan <=> L-Glutamate + 5-Hydroxyindolepyruvate  (cytosol)
   Genes: CONCOCT_3__11064_17 or CONCOCT_3__4529_139

3. Indole-3-acetaldehyde:NAD+ oxidoreductase, EC 1.2.1.3, 1.1.1.70
   H2O + NAD + Indoleacetaldehyde <=> 2 H+ + NADH + Indoleacetate  (cytosol)
   Genes: CONCOCT_3__19215_75

4. Indole-3-acetamide amidohydrolase, EC 3.5.1.4
   H2O + Indole-3-acetamide => NH3 + Indoleacetate  (cytosol)
   Genes: CONCOCT_3__6578_20

5. 5-Hydroxyindoleacetaldehyde:NAD+ oxidoreductase, EC 1.2.1.3, 1.1.1.70
   H2O + NAD + 5-Hydroxyindoleacetaldehyde <=> 2 H+ + NADH + 5-Hydroxyindoleacetate  (cytosol)
   Genes: CONCOCT_3__19215_75

Subsystem: Tryptophan metabolism